Glutathione metabolism in Eggerthia catenaformis OT 569 = DSM 20559
Subsystem of AGORA 1.03 Eggerthia catenaformis OT 569 = DSM 20559, a genome-scale metabolic model of Eggerthia catenaformis OT 569 = DSM 20559. It holds 3 reactions and 5 genes.

1. Alanyl Aminopeptidase (Cys-Gly) (AMPTASECG), EC 3.4.11.1, 3.4.11.2, 3.4.11.23
   L-cysteinylglycine + H2O => L-cysteine + Glycine  (cytosol)
   Genes: (g.32469.CDS.826 or g.32469.CDS.1769) or g.32469.CDS.299 or g.32469.CDS.641

2. Gamma-glutamyltransferase (GGTA)
   L-cysteinylglycine + L-glutamate(1-) => Reduced glutathione + H2O  (cytosol)
   Genes: unknown gene

3. Glutathione Peroxidase (GTHP)
   2 Reduced glutathione + Hydrogen peroxide => Oxidized glutathione + 2 H2O  (cytosol)
   Genes: g.32469.CDS.358 or g.32469.CDS.358